Transport reactions in Homo sapiens (part 7 of 27)
Subsystem of ecModel_batch (SysBioChalmers/EnzymeConstrained_humanModels), a genome-scale metabolic model of Homo sapiens. It holds 5462 reactions and 575 genes.

reaction | equation | compartment | EC | gene rule | PMID
HMR_5842 | lysine [cytosol] + Na+ [extracellular] + serine [extracellular] -> lysine [extracellular] + Na+ [cytosol] + serine [cytosol] | several | - | SLC7A6 or SLC3A1 or SLC7A7 | -
HMR_5910 | lysine [extracellular] + serine [cytosol] -> lysine [cytosol] + serine [extracellular] | several | - | SLC7A9 and SLC7A6 and SLC3A1 | -
HMR_5847 | lysine [cytosol] + methionine [extracellular] + Na+ [extracellular] -> lysine [extracellular] + methionine [cytosol] + Na+ [cytosol] | several | - | SLC7A6 | -
HMR_5911 | lysine [extracellular] + methionine [cytosol] -> lysine [cytosol] + methionine [extracellular] | several | - | SLC7A9 and SLC7A6 and SLC3A1 | -
HMR_5852 | lysine [cytosol] + Na+ [extracellular] + tryptophan [extracellular] -> lysine [extracellular] + Na+ [cytosol] + tryptophan [cytosol] | several | - | SLC7A6 | -
HMR_5912 | lysine [extracellular] + tryptophan [cytosol] -> lysine [cytosol] + tryptophan [extracellular] | several | - | SLC7A9 and SLC7A6 and SLC3A1 | -
HMR_5857 | lysine [cytosol] + Na+ [extracellular] + phenylalanine [extracellular] -> lysine [extracellular] + Na+ [cytosol] + phenylalanine [cytosol] | several | - | SLC7A6 | -
HMR_5913 | lysine [extracellular] + phenylalanine [cytosol] -> lysine [cytosol] + phenylalanine [extracellular] | several | - | SLC7A9 and SLC7A6 and SLC3A1 | -
HMR_5862 | lysine [cytosol] + Na+ [extracellular] + tyrosine [extracellular] -> lysine [extracellular] + Na+ [cytosol] + tyrosine [cytosol] | several | - | SLC7A6 | -
HMR_5914 | lysine [extracellular] + tyrosine [cytosol] -> lysine [cytosol] + tyrosine [extracellular] | several | - | SLC7A9 and SLC7A6 and SLC3A1 | -
HMR_5872 | leucine [extracellular] + lysine [cytosol] + Na+ [extracellular] -> leucine [cytosol] + lysine [extracellular] + Na+ [cytosol] | several | - | SLC7A6 | -
HMR_5505 | leucine [cytosol] + serine [extracellular] -> leucine [extracellular] + serine [cytosol] | several | - | SLC7A5 | -
HMR_5725 | leucine [extracellular] + Na+ [extracellular] + serine [cytosol] -> leucine [cytosol] + Na+ [cytosol] + serine [extracellular] | several | - | SLC7A6 | -
HMR_5526 | leucine [cytosol] + tryptophan [extracellular] -> leucine [extracellular] + tryptophan [cytosol] | several | - | SLC7A5 | -
HMR_5726 | leucine [extracellular] + methionine [cytosol] + Na+ [extracellular] -> leucine [cytosol] + methionine [extracellular] + Na+ [cytosol] | several | - | SLC7A6 | -
HMR_5535 | leucine [cytosol] + phenylalanine [extracellular] -> leucine [extracellular] + phenylalanine [cytosol] | several | - | SLC7A5 or ABCA1 | -
HMR_5727 | leucine [extracellular] + Na+ [extracellular] + tryptophan [cytosol] -> leucine [cytosol] + Na+ [cytosol] + tryptophan [extracellular] | several | - | SLC7A6 | -
HMR_5543 | leucine [cytosol] + tyrosine [extracellular] -> leucine [extracellular] + tyrosine [cytosol] | several | - | SLC7A5 | -
HMR_5728 | leucine [extracellular] + Na+ [extracellular] + phenylalanine [cytosol] -> leucine [cytosol] + Na+ [cytosol] + phenylalanine [extracellular] | several | - | SLC7A6 | -
HMR_5557 | leucine [cytosol] + proline [extracellular] -> leucine [extracellular] + proline [cytosol] | several | - | SLC7A5 | -
HMR_5729 | leucine [extracellular] + Na+ [extracellular] + tyrosine [cytosol] -> leucine [cytosol] + Na+ [cytosol] + tyrosine [extracellular] | several | - | SLC7A6 | -
HMR_5559 | leucine [cytosol] + valine [extracellular] -> leucine [extracellular] + valine [cytosol] | several | - | SLC7A5 | -
HMR_5731 | leucine [extracellular] + Na+ [extracellular] + proline [cytosol] -> leucine [cytosol] + Na+ [cytosol] + proline [extracellular] | several | - | SLC7A6 | -
HMR_5560 | leucine [cytosol] + threonine [extracellular] -> leucine [extracellular] + threonine [cytosol] | several | - | SLC7A5 | -
HMR_5733 | leucine [extracellular] + Na+ [extracellular] + valine [cytosol] -> leucine [cytosol] + Na+ [cytosol] + valine [extracellular] | several | - | SLC7A6 | -
HMR_5640 | leucine [cytosol] + Na+ [extracellular] + serine [extracellular] -> leucine [extracellular] + Na+ [cytosol] + serine [cytosol] | several | - | SLC7A6 or SLC7A5 | -
HMR_5734 | leucine [extracellular] + Na+ [extracellular] + threonine [cytosol] -> leucine [cytosol] + Na+ [cytosol] + threonine [extracellular] | several | - | SLC7A6 | -
HMR_5655 | leucine [cytosol] + methionine [extracellular] + Na+ [extracellular] -> leucine [extracellular] + methionine [cytosol] + Na+ [cytosol] | several | - | SLC7A6 or SLC7A5 | -
HMR_5736 | isoleucine [cytosol] + leucine [extracellular] + Na+ [extracellular] -> isoleucine [extracellular] + leucine [cytosol] + Na+ [cytosol] | several | - | SLC7A6 | -
HMR_5902 | isoleucine [extracellular] + lysine [cytosol] + Na+ [extracellular] -> isoleucine [cytosol] + lysine [extracellular] + Na+ [cytosol] | several | - | SLC7A6 | -
HMR_5661 | isoleucine [cytosol] + methionine [extracellular] + Na+ [extracellular] -> isoleucine [extracellular] + methionine [cytosol] + Na+ [cytosol] | several | - | SLC7A6 or SLC7A5 | -
HMR_5904 | isoleucine [extracellular] + Na+ [extracellular] + ornithine [cytosol] -> isoleucine [cytosol] + Na+ [cytosol] + ornithine [extracellular] | several | - | SLC7A6 | -
HMR_5676 | isoleucine [cytosol] + Na+ [extracellular] + tryptophan [extracellular] -> isoleucine [extracellular] + Na+ [cytosol] + tryptophan [cytosol] | several | - | SLC7A6 or SLC7A5 | -
HMR_9594 | chloride [extracellular] + isoleucine [extracellular] + 2 Na+ [extracellular] -> chloride [cytosol] + isoleucine [cytosol] + 2 Na+ [cytosol] | several | - | SLC6A9 or SLC6A14 | -
HMR_5691 | isoleucine [cytosol] + Na+ [extracellular] + phenylalanine [extracellular] -> isoleucine [extracellular] + Na+ [cytosol] + phenylalanine [cytosol] | several | - | SLC7A6 | -
ILEB0AT3tc: Iso-Leucine Transport by B0At3 | chloride [extracellular] + isoleucine [extracellular] + Na+ [extracellular] -> chloride [cytosol] + isoleucine [cytosol] + Na+ [cytosol] | several | - | CLTRN and SLC6A18 | -
HMR_5706 | isoleucine [cytosol] + Na+ [extracellular] + tyrosine [extracellular] -> isoleucine [extracellular] + Na+ [cytosol] + tyrosine [cytosol] | several | - | SLC7A6 | -
HMR_5092_REV: (reversible) | isoleucine [extracellular] -> isoleucine [cytosol] | several | - | (SLC7A8 and SLC3A2) or SLC7A2 or SLC7A5 or SLC36A1 or SLC7A1 or SLC43A1 or SLC7A7 or SLC7A3 or SLC43A2 or ENSG00000278550 | -
HMR_5751 | isoleucine [cytosol] + Na+ [extracellular] + proline [extracellular] -> isoleucine [extracellular] + Na+ [cytosol] + proline [cytosol] | several | - | SLC7A6 | -
HMR_5511_REV: (reversible) | isoleucine [extracellular] + serine [cytosol] -> isoleucine [cytosol] + serine [extracellular] | several | - | SLC7A5 | -
HMR_5781 | isoleucine [cytosol] + Na+ [extracellular] + valine [extracellular] -> isoleucine [extracellular] + Na+ [cytosol] + valine [cytosol] | several | - | SLC7A6 | -
HMR_5522_REV: (reversible) | isoleucine [extracellular] + methionine [cytosol] -> isoleucine [cytosol] + methionine [extracellular] | several | - | SLC7A5 | -
HMR_5796 | isoleucine [cytosol] + Na+ [extracellular] + threonine [extracellular] -> isoleucine [extracellular] + Na+ [cytosol] + threonine [cytosol] | several | - | SLC7A6 | -
HMR_5532_REV: (reversible) | isoleucine [extracellular] + tryptophan [cytosol] -> isoleucine [cytosol] + tryptophan [extracellular] | several | - | SLC7A5 or ABCA1 | -
HMR_5922 | isoleucine [cytosol] + lysine [extracellular] -> isoleucine [extracellular] + lysine [cytosol] | several | - | SLC7A9 and SLC7A6 and SLC3A1 | -
HMR_5541_REV: (reversible) | isoleucine [extracellular] + phenylalanine [cytosol] -> isoleucine [cytosol] + phenylalanine [extracellular] | several | - | SLC7A5 or ABCA1 | -
HMR_5954 | isoleucine [cytosol] + ornithine [extracellular] -> isoleucine [extracellular] + ornithine [cytosol] | several | - | SLC7A9 and SLC7A6 and SLC3A1 | -
HMR_5549_REV: (reversible) | isoleucine [extracellular] + tyrosine [cytosol] -> isoleucine [cytosol] + tyrosine [extracellular] | several | - | SLC7A5 | -
HMR_5472_REV: (reversible) | glycine [extracellular] + isoleucine [cytosol] -> glycine [cytosol] + isoleucine [extracellular] | several | - | SLC7A5 | -
HMR_5562_REV: (reversible) | isoleucine [extracellular] + leucine [cytosol] -> isoleucine [cytosol] + leucine [extracellular] | several | - | SLC7A5 | -
HMR_5486_REV: (reversible) | alanine [extracellular] + isoleucine [cytosol] -> alanine [cytosol] + isoleucine [extracellular] | several | - | SLC7A5 | -
HMR_5567_REV: (reversible) | isoleucine [extracellular] + proline [cytosol] -> isoleucine [cytosol] + proline [extracellular] | several | - | SLC7A5 | -
HMR_5499_REV: (reversible) | glutamine [extracellular] + isoleucine [cytosol] -> glutamine [cytosol] + isoleucine [extracellular] | several | - | SLC7A5 | -
HMR_5574_REV: (reversible) | isoleucine [extracellular] + valine [cytosol] -> isoleucine [cytosol] + valine [extracellular] | several | - | SLC7A5 | -
HMR_5556_REV: (reversible) | cysteine [extracellular] + isoleucine [cytosol] -> cysteine [cytosol] + isoleucine [extracellular] | several | - | SLC7A5 | -
HMR_5576_REV: (reversible) | isoleucine [extracellular] + threonine [cytosol] -> isoleucine [cytosol] + threonine [extracellular] | several | - | SLC7A5 | -
HMR_5571_REV: (reversible) | asparagine [extracellular] + isoleucine [cytosol] -> asparagine [cytosol] + isoleucine [extracellular] | several | - | SLC7A5 | -
HMR_5577_REV: (reversible) | homoserine [extracellular] + isoleucine [cytosol] -> homoserine [cytosol] + isoleucine [extracellular] | several | - | SLC7A5 | -
HMR_5471_REV: (reversible) | glycine [extracellular] + homoserine [cytosol] -> glycine [cytosol] + homoserine [extracellular] | several | - | SLC7A5 | -
HMR_5566_REV: (reversible) | homoserine [extracellular] + proline [cytosol] -> homoserine [cytosol] + proline [extracellular] | several | - | SLC7A5 | -
HMR_5485_REV: (reversible) | alanine [extracellular] + homoserine [cytosol] -> alanine [cytosol] + homoserine [extracellular] | several | - | SLC7A5 | -
HMR_5573_REV: (reversible) | homoserine [extracellular] + valine [cytosol] -> homoserine [cytosol] + valine [extracellular] | several | - | SLC7A5 | -
HMR_5498_REV: (reversible) | glutamine [extracellular] + homoserine [cytosol] -> glutamine [cytosol] + homoserine [extracellular] | several | - | SLC7A5 | -
HMR_5575_REV: (reversible) | homoserine [extracellular] + threonine [cytosol] -> homoserine [cytosol] + threonine [extracellular] | several | - | SLC7A5 | -
HMR_5555_REV: (reversible) | cysteine [extracellular] + homoserine [cytosol] -> cysteine [cytosol] + homoserine [extracellular] | several | - | SLC7A5 | -
HMR_5570_REV: (reversible) | asparagine [extracellular] + homoserine [cytosol] -> asparagine [cytosol] + homoserine [extracellular] | several | - | SLC7A5 | -
HMR_5091 | threonine [extracellular] -> threonine [cytosol] | several | - | (SLC7A8 and SLC3A2) or SLC7A2 or SLC7A5 or SLC36A1 or SLC7A10 or SLC7A1 or SLC43A1 or SLC7A7 or SLC7A3 or SLC43A2 or ENSG00000278550 | -
HMR_5530 | threonine [cytosol] + tryptophan [extracellular] -> threonine [extracellular] + tryptophan [cytosol] | several | - | SLC7A5 or ABCA1 | -
HMR_5326 | Na+ [extracellular] + threonine [extracellular] -> Na+ [cytosol] + threonine [cytosol] | several | - | SLC6A15 or SLC38A1 or SLC38A2 or SLC38A4 or SLC6A14 | -
HMR_5547 | threonine [cytosol] + tyrosine [extracellular] -> threonine [extracellular] + tyrosine [cytosol] | several | - | SLC7A5 or SLC4A5 | -
HMR_5509 | serine [cytosol] + threonine [extracellular] -> serine [extracellular] + threonine [cytosol] | several | - | SLC7A5 | -
HMR_5079 | serine [extracellular] -> serine [cytosol] | several | - | (SLC7A8 and SLC3A2) or SLC7A2 or SLC7A5 or SLC36A1 or SLC7A10 or SLC7A1 or SLC43A1 or SLC7A7 or SLC7A3 or SLC43A2 or ENSG00000278550 | -
HMR_5501 | serine [cytosol] + tryptophan [extracellular] -> serine [extracellular] + tryptophan [cytosol] | several | - | SLC7A5 | -
HMR_5500 | methionine [cytosol] + serine [extracellular] -> methionine [extracellular] + serine [cytosol] | several | - | SLC7A5 | -
HMR_5650 | methionine [extracellular] + Na+ [extracellular] + serine [cytosol] -> methionine [cytosol] + Na+ [cytosol] + serine [extracellular] | several | - | SLC7A6 or SLC7A5 | -
HMR_5512 | methionine [cytosol] + tryptophan [extracellular] -> methionine [extracellular] + tryptophan [cytosol] | several | - | SLC7A5 | -
HMR_5651 | methionine [extracellular] + Na+ [extracellular] + tryptophan [cytosol] -> methionine [cytosol] + Na+ [cytosol] + tryptophan [extracellular] | several | - | SLC7A6 or SLC7A5 | -
HMR_5514 | methionine [cytosol] + tyrosine [extracellular] -> methionine [extracellular] + tyrosine [cytosol] | several | - | SLC7A5 | -
HMR_5652 | methionine [extracellular] + Na+ [extracellular] + phenylalanine [cytosol] -> methionine [cytosol] + Na+ [cytosol] + phenylalanine [extracellular] | several | - | SLC7A6 or SLC7A5 | -
HMR_5519 | methionine [cytosol] + valine [extracellular] -> methionine [extracellular] + valine [cytosol] | several | - | SLC7A5 | -
HMR_5653 | methionine [extracellular] + Na+ [extracellular] + tyrosine [cytosol] -> methionine [cytosol] + Na+ [cytosol] + tyrosine [extracellular] | several | - | SLC7A6 or SLC7A5 | -
HMR_5520 | methionine [cytosol] + threonine [extracellular] -> methionine [extracellular] + threonine [cytosol] | several | - | SLC7A5 | -
HMR_5656 | methionine [extracellular] + Na+ [extracellular] + proline [cytosol] -> methionine [cytosol] + Na+ [cytosol] + proline [extracellular] | several | - | SLC7A6 or SLC7A5 | -
HMR_5635 | methionine [cytosol] + Na+ [extracellular] + serine [extracellular] -> methionine [extracellular] + Na+ [cytosol] + serine [cytosol] | several | - | SLC7A6 or SLC7A5 | -
HMR_5658 | methionine [extracellular] + Na+ [extracellular] + valine [cytosol] -> methionine [cytosol] + Na+ [cytosol] + valine [extracellular] | several | - | SLC7A6 or SLC7A5 | -
HMR_5666 | methionine [cytosol] + Na+ [extracellular] + tryptophan [extracellular] -> methionine [extracellular] + Na+ [cytosol] + tryptophan [cytosol] | several | - | SLC7A6 or SLC7A5 | -
HMR_5659 | methionine [extracellular] + Na+ [extracellular] + threonine [cytosol] -> methionine [cytosol] + Na+ [cytosol] + threonine [extracellular] | several | - | SLC7A6 or SLC7A5 | -
HMR_5681 | methionine [cytosol] + Na+ [extracellular] + phenylalanine [extracellular] -> methionine [extracellular] + Na+ [cytosol] + phenylalanine [cytosol] | several | - | SLC7A6 | -
HMR_5849 | methionine [extracellular] + Na+ [extracellular] + ornithine [cytosol] -> methionine [cytosol] + Na+ [cytosol] + ornithine [extracellular] | several | - | SLC7A6 | -
HMR_5696 | methionine [cytosol] + Na+ [extracellular] + tyrosine [extracellular] -> methionine [extracellular] + Na+ [cytosol] + tyrosine [cytosol] | several | - | SLC7A6 | -
HMR_9597 | chloride [extracellular] + methionine [extracellular] + 2 Na+ [extracellular] -> chloride [cytosol] + methionine [cytosol] + 2 Na+ [cytosol] | several | - | SLC6A9 or SLC6A14 | -
HMR_5741 | methionine [cytosol] + Na+ [extracellular] + proline [extracellular] -> methionine [extracellular] + Na+ [cytosol] + proline [cytosol] | several | - | SLC7A6 | -
METB0AT3tc: Methionine Transport by B0At3 | chloride [extracellular] + methionine [extracellular] + Na+ [extracellular] -> chloride [cytosol] + methionine [cytosol] + Na+ [cytosol] | several | - | CLTRN and SLC6A18 | -
HMR_5771 | methionine [cytosol] + Na+ [extracellular] + valine [extracellular] -> methionine [extracellular] + Na+ [cytosol] + valine [cytosol] | several | - | SLC7A6 | -
HMR_5500_REV: (reversible) | methionine [extracellular] + serine [cytosol] -> methionine [cytosol] + serine [extracellular] | several | - | SLC7A5 | -
HMR_5786 | methionine [cytosol] + Na+ [extracellular] + threonine [extracellular] -> methionine [extracellular] + Na+ [cytosol] + threonine [cytosol] | several | - | SLC7A6 | -
HMR_5512_REV: (reversible) | methionine [extracellular] + tryptophan [cytosol] -> methionine [cytosol] + tryptophan [extracellular] | several | - | SLC7A5 | -
HMR_5943 | methionine [cytosol] + ornithine [extracellular] -> methionine [extracellular] + ornithine [cytosol] | several | - | SLC7A9 and SLC7A6 and SLC3A1 | -
HMR_5513_REV: (reversible) | methionine [extracellular] + phenylalanine [cytosol] -> methionine [cytosol] + phenylalanine [extracellular] | several | - | SLC7A5 | -
HMR_5516_REV: (reversible) | leucine [extracellular] + methionine [cytosol] -> leucine [cytosol] + methionine [extracellular] | several | - | SLC7A5 and SLC3A2 | -
HMR_5670 | leucine [cytosol] + Na+ [extracellular] + tryptophan [extracellular] -> leucine [extracellular] + Na+ [cytosol] + tryptophan [cytosol] | several | - | SLC7A6 or SLC7A5 | -
HMR_5874 | leucine [extracellular] + Na+ [extracellular] + ornithine [cytosol] -> leucine [cytosol] + Na+ [cytosol] + ornithine [extracellular] | several | - | SLC7A6 | -
HMR_5685 | leucine [cytosol] + Na+ [extracellular] + phenylalanine [extracellular] -> leucine [extracellular] + Na+ [cytosol] + phenylalanine [cytosol] | several | - | SLC7A6 | -
HMR_9595 | chloride [extracellular] + leucine [extracellular] + 2 Na+ [extracellular] -> chloride [cytosol] + leucine [cytosol] + 2 Na+ [cytosol] | several | - | SLC6A9 or SLC6A14 | -
HMR_5700 | leucine [cytosol] + Na+ [extracellular] + tyrosine [extracellular] -> leucine [extracellular] + Na+ [cytosol] + tyrosine [cytosol] | several | - | SLC7A6 | -
LEUB0AT3tc: Leucine Transport by B0At3 | chloride [extracellular] + leucine [extracellular] + Na+ [extracellular] -> chloride [cytosol] + leucine [cytosol] + Na+ [cytosol] | several | - | CLTRN and SLC6A18 | -
HMR_5746 | leucine [cytosol] + Na+ [extracellular] + proline [extracellular] -> leucine [extracellular] + Na+ [cytosol] + proline [cytosol] | several | - | SLC7A6 | -
HMR_5085_REV: (reversible) | leucine [extracellular] -> leucine [cytosol] | several | - | (SLC7A8 and SLC3A2) or SLC7A2 or SLC7A5 or SLC36A1 or SLC7A1 or SLC43A1 or SLC7A7 or SLC7A3 or SLC43A2 or ENSG00000278550 | -
HMR_5776 | leucine [cytosol] + Na+ [extracellular] + valine [extracellular] -> leucine [extracellular] + Na+ [cytosol] + valine [cytosol] | several | - | SLC7A6 | -
HMR_5505_REV: (reversible) | leucine [extracellular] + serine [cytosol] -> leucine [cytosol] + serine [extracellular] | several | - | SLC7A5 | -
HMR_5791 | leucine [cytosol] + Na+ [extracellular] + threonine [extracellular] -> leucine [extracellular] + Na+ [cytosol] + threonine [cytosol] | several | - | SLC7A6 | -
HMR_5526_REV: (reversible) | leucine [extracellular] + tryptophan [cytosol] -> leucine [cytosol] + tryptophan [extracellular] | several | - | SLC7A5 | -
HMR_5916 | leucine [cytosol] + lysine [extracellular] -> leucine [extracellular] + lysine [cytosol] | several | - | SLC7A9 and SLC7A6 and SLC3A1 | -
HMR_5535_REV: (reversible) | leucine [extracellular] + phenylalanine [cytosol] -> leucine [cytosol] + phenylalanine [extracellular] | several | - | SLC7A5 or ABCA1 | -
HMR_5948 | leucine [cytosol] + ornithine [extracellular] -> leucine [extracellular] + ornithine [cytosol] | several | - | SLC7A9 and SLC7A6 and SLC3A1 | -
HMR_5543_REV: (reversible) | leucine [extracellular] + tyrosine [cytosol] -> leucine [cytosol] + tyrosine [extracellular] | several | - | SLC7A5 | -
34DHPHELAT1tc: Transport of 3, 4-Dihydroxy-L-Phenylalanine by Lat1 in Association with 4F2Hc, Across the Apical Surface of the Membranes | L-dopa [extracellular] + leucine [cytosol] -> L-dopa [cytosol] + leucine [extracellular] | several | - | SLC7A5 and SLC3A2 | -
HMR_8081 | L-dopa [cytosol] -> L-dopa [extracellular] | several | - | SLC16A10 | -
HMR_8081_REV: (reversible) | L-dopa [extracellular] -> L-dopa [cytosol] | several | - | SLC16A10 | -
HMR_5557_REV: (reversible) | leucine [extracellular] + proline [cytosol] -> leucine [cytosol] + proline [extracellular] | several | - | SLC7A5 | -
CYSTLEUrBATtc: Transport of L-Cystine in Exchange of L-Leucine by B0, +At Transporter | cystine [extracellular] + leucine [cytosol] -> cystine [cytosol] + leucine [extracellular] | several | - | SLC7A9 and SLC3A1 | -
HMR_5559_REV: (reversible) | leucine [extracellular] + valine [cytosol] -> leucine [cytosol] + valine [extracellular] | several | - | SLC7A5 | -
LKYNRtr3: Transport of L-Kynurenine | leucine [cytosol] + kynurenine [extracellular] -> kynurenine [cytosol] + leucine [extracellular] | several | 5.1.3.1 | SLC43A1 | -
LKYNRtr_REV: Transport of L-Kynurenine (reversible) | kynurenine [cytosol] -> kynurenine [extracellular] | several | - | SLC43A1 or SLC43A2 or ENSG00000278550 | -
LKYNRtr: Transport of L-Kynurenine | kynurenine [extracellular] -> kynurenine [cytosol] | several | - | SLC43A1 or SLC43A2 or ENSG00000278550 | -
LKYNRtr2_REV: Transport of L-Kynurenine (reversible) | kynurenine [cytosol] + phenylalanine [extracellular] -> phenylalanine [cytosol] + kynurenine [extracellular] | several | - | SLC7A8 | -
LKYNRtr2: Transport of L-Kynurenine | phenylalanine [cytosol] + kynurenine [extracellular] -> kynurenine [cytosol] + phenylalanine [extracellular] | several | - | SLC7A8 | -
LKYNRtr3_REV: Transport of L-Kynurenine (reversible) | kynurenine [cytosol] + leucine [extracellular] -> leucine [cytosol] + kynurenine [extracellular] | several | 5.1.3.1 | SLC43A1 | -
HMR_5466_REV: (reversible) | glycine [extracellular] + leucine [cytosol] -> glycine [cytosol] + leucine [extracellular] | several | - | SLC7A5 | -
HMR_5560_REV: (reversible) | leucine [extracellular] + threonine [cytosol] -> leucine [cytosol] + threonine [extracellular] | several | - | SLC7A5 | -
HMR_5480_REV: (reversible) | alanine [extracellular] + leucine [cytosol] -> alanine [cytosol] + leucine [extracellular] | several | - | SLC7A5 | -
LEULEULAPc_REVNo1: Hydrolysis of Leucylleucine (reversible) (No1) | 2 leucine [cytosol] + 8.8146e-07 prot_P28838 [extracellular] -> H2O [cytosol] + Leucylleucine [cytosol] | several | - | LAP3 | -
LEULEULAPcNo1: Hydrolysis of Leucylleucine (No1) | H2O [cytosol] + Leucylleucine [cytosol] + 8.8146e-07 prot_P28838 [extracellular] -> 2 leucine [cytosol] | several | - | LAP3 | -
HMR_5539 | phenylalanine [cytosol] + threonine [extracellular] -> phenylalanine [extracellular] + threonine [cytosol] | several | - | SLC7A5 or ABCA1 | -
HMR_5680 | Na+ [extracellular] + phenylalanine [extracellular] + serine [cytosol] -> Na+ [cytosol] + phenylalanine [cytosol] + serine [extracellular] | several | - | SLC7A6 | -
HMR_5523 | phenylalanine [cytosol] + tryptophan [extracellular] -> phenylalanine [extracellular] + tryptophan [cytosol] | several | - | SLC7A5 | -
HMR_5682 | Na+ [extracellular] + phenylalanine [extracellular] + tryptophan [cytosol] -> Na+ [cytosol] + phenylalanine [cytosol] + tryptophan [extracellular] | several | - | SLC7A6 | -
HMR_5533 | phenylalanine [cytosol] + tyrosine [extracellular] -> phenylalanine [extracellular] + tyrosine [cytosol] | several | - | SLC7A5 or ABCA1 | -
HMR_5683 | Na+ [extracellular] + phenylalanine [extracellular] + tyrosine [cytosol] -> Na+ [cytosol] + phenylalanine [cytosol] + tyrosine [extracellular] | several | - | SLC7A6 | -
HMR_5536 | phenylalanine [cytosol] + proline [extracellular] -> phenylalanine [extracellular] + proline [cytosol] | several | - | SLC7A5 or ABCA1 | -
HMR_5686 | Na+ [extracellular] + phenylalanine [extracellular] + proline [cytosol] -> Na+ [cytosol] + phenylalanine [cytosol] + proline [extracellular] | several | - | SLC7A6 | -
HMR_5538 | phenylalanine [cytosol] + valine [extracellular] -> phenylalanine [extracellular] + valine [cytosol] | several | - | SLC7A5 or ABCA1 | -
HMR_5688 | Na+ [extracellular] + phenylalanine [extracellular] + valine [cytosol] -> Na+ [cytosol] + phenylalanine [cytosol] + valine [extracellular] | several | - | SLC7A6 | -
HMR_5637 | Na+ [extracellular] + phenylalanine [cytosol] + serine [extracellular] -> Na+ [cytosol] + phenylalanine [extracellular] + serine [cytosol] | several | - | SLC7A6 or SLC7A5 | -
HMR_5689 | Na+ [extracellular] + phenylalanine [extracellular] + threonine [cytosol] -> Na+ [cytosol] + phenylalanine [cytosol] + threonine [extracellular] | several | - | SLC7A6 | -
HMR_5667 | Na+ [extracellular] + phenylalanine [cytosol] + tryptophan [extracellular] -> Na+ [cytosol] + phenylalanine [extracellular] + tryptophan [cytosol] | several | - | SLC7A6 or SLC7A5 | -
HMR_5859 | Na+ [extracellular] + ornithine [cytosol] + phenylalanine [extracellular] -> Na+ [cytosol] + ornithine [extracellular] + phenylalanine [cytosol] | several | - | SLC7A6 | -
HMR_5942 | ornithine [extracellular] + serine [cytosol] -> ornithine [cytosol] + serine [extracellular] | several | - | SLC7A9 and SLC7A6 and SLC3A1 | -
HMR_5854 | Na+ [extracellular] + ornithine [cytosol] + tryptophan [extracellular] -> Na+ [cytosol] + ornithine [extracellular] + tryptophan [cytosol] | several | - | SLC7A6 | -
HMR_5944 | ornithine [extracellular] + tryptophan [cytosol] -> ornithine [cytosol] + tryptophan [extracellular] | several | - | SLC7A9 and SLC7A6 and SLC3A1 | -
HMR_5864 | Na+ [extracellular] + ornithine [cytosol] + tyrosine [extracellular] -> Na+ [cytosol] + ornithine [extracellular] + tyrosine [cytosol] | several | - | SLC7A6 | -
HMR_5945 | ornithine [extracellular] + phenylalanine [cytosol] -> ornithine [cytosol] + phenylalanine [extracellular] | several | - | SLC7A9 and SLC7A6 and SLC3A1 | -
HMR_5879 | Na+ [extracellular] + ornithine [cytosol] + proline [extracellular] -> Na+ [cytosol] + ornithine [extracellular] + proline [cytosol] | several | - | SLC7A6 | -
HMR_5946 | ornithine [extracellular] + tyrosine [cytosol] -> ornithine [cytosol] + tyrosine [extracellular] | several | - | SLC7A9 and SLC7A6 and SLC3A1 | -
HMR_5889 | Na+ [extracellular] + ornithine [cytosol] + valine [extracellular] -> Na+ [cytosol] + ornithine [extracellular] + valine [cytosol] | several | - | SLC7A6 | -
HMR_5949 | ornithine [extracellular] + proline [cytosol] -> ornithine [cytosol] + proline [extracellular] | several | - | SLC7A9 and SLC7A6 and SLC3A1 | -
HMR_5894 | Na+ [extracellular] + ornithine [cytosol] + threonine [extracellular] -> Na+ [cytosol] + ornithine [extracellular] + threonine [cytosol] | several | - | SLC7A6 | -
HMR_5951 | ornithine [extracellular] + valine [cytosol] -> ornithine [cytosol] + valine [extracellular] | several | - | SLC7A9 and SLC7A6 and SLC3A1 | -
HMR_6301 | lysine [mitochondria] + ornithine [cytosol] + H+ [inner mitochondria] -> H+ [mitochondria] + lysine [cytosol] + ornithine [mitochondria] | several | - | SLC25A15 or SLC25A2 | -
HMR_5877 | lysine [cytosol] + Na+ [extracellular] + proline [extracellular] -> lysine [extracellular] + Na+ [cytosol] + proline [cytosol] | several | - | SLC7A6 | -
HMR_5917 | lysine [extracellular] + proline [cytosol] -> lysine [cytosol] + proline [extracellular] | several | - | SLC7A9 and SLC7A6 and SLC3A1 | -
HMR_5887 | lysine [cytosol] + Na+ [extracellular] + valine [extracellular] -> lysine [extracellular] + Na+ [cytosol] + valine [cytosol] | several | - | SLC7A6 | -
HMR_5919 | lysine [extracellular] + valine [cytosol] -> lysine [cytosol] + valine [extracellular] | several | - | SLC7A9 and SLC7A6 and SLC3A1 | -
HMR_5892 | lysine [cytosol] + Na+ [extracellular] + threonine [extracellular] -> lysine [extracellular] + Na+ [cytosol] + threonine [cytosol] | several | - | SLC7A6 | -
HMR_5920 | lysine [extracellular] + threonine [cytosol] -> lysine [cytosol] + threonine [extracellular] | several | - | SLC7A9 and SLC7A6 and SLC3A1 | -
HMR_6302 | lysine [cytosol] + ornithine [mitochondria] + H+ [inner mitochondria] -> H+ [mitochondria] + lysine [mitochondria] + ornithine [cytosol] | several | - | SLC25A15 or SLC25A2 | -
HMR_6321 | H+ [cytosol] + lysine [mitochondria] -> H+ [mitochondria] + lysine [cytosol] | several | - | SLC25A15 or SLC25A2 | -
HMR_5580_REV: (reversible) | histidine [extracellular] + lysine [cytosol] -> histidine [cytosol] + lysine [extracellular] | several | - | SLC7A6 or SLC7A5 | -
HMR_8917 | lysine [extracellular] + Na+ [extracellular] -> lysine [cytosol] + Na+ [cytosol] | several | - | SLC22A5 or SLC6A14 | -
HMR_9596 | chloride [extracellular] + lysine [extracellular] + 2 Na+ [extracellular] -> chloride [cytosol] + lysine [cytosol] + 2 Na+ [cytosol] | several | - | SLC6A9 or SLC6A14 | -
HMR_5579_REV: (reversible) | lysine [extracellular] + ornithine [cytosol] -> lysine [cytosol] + ornithine [extracellular] | several | - | SLC7A6 or SLC7A5 | -
HMR_5952 | ornithine [extracellular] + threonine [cytosol] -> ornithine [cytosol] + threonine [extracellular] | several | - | SLC7A9 and SLC7A6 and SLC3A1 | -
HMR_5585_REV: (reversible) | histidine [extracellular] + ornithine [cytosol] -> histidine [cytosol] + ornithine [extracellular] | several | - | SLC7A6 or SLC7A5 | -
HMR_5565 | proline [cytosol] + threonine [extracellular] -> proline [extracellular] + threonine [cytosol] | several | - | SLC7A5 | -
HMR_5740 | Na+ [extracellular] + proline [extracellular] + serine [cytosol] -> Na+ [cytosol] + proline [cytosol] + serine [extracellular] | several | - | SLC7A6 | -
HMR_5527 | proline [cytosol] + tryptophan [extracellular] -> proline [extracellular] + tryptophan [cytosol] | several | - | SLC7A5 or ABCA1 | -
HMR_5742 | Na+ [extracellular] + proline [extracellular] + tryptophan [cytosol] -> Na+ [cytosol] + proline [cytosol] + tryptophan [extracellular] | several | - | SLC7A6 | -
HMR_5544 | proline [cytosol] + tyrosine [extracellular] -> proline [extracellular] + tyrosine [cytosol] | several | - | SLC7A5 | -
HMR_5743 | Na+ [extracellular] + phenylalanine [cytosol] + proline [extracellular] -> Na+ [cytosol] + phenylalanine [extracellular] + proline [cytosol] | several | - | SLC7A6 | -
PHEB0AT3tc: Phenylalanine Transport by B0At3 | chloride [extracellular] + Na+ [extracellular] + phenylalanine [extracellular] -> chloride [cytosol] + Na+ [cytosol] + phenylalanine [cytosol] | several | - | CLTRN and SLC6A18 | -
HMR_5698 | Na+ [extracellular] + phenylalanine [cytosol] + tyrosine [extracellular] -> Na+ [cytosol] + phenylalanine [extracellular] + tyrosine [cytosol] | several | - | SLC7A6 | -
HMR_5082_REV: (reversible) | phenylalanine [extracellular] -> phenylalanine [cytosol] | several | - | (SLC7A8 and SLC3A2) or SLC7A2 or SLC7A5 or SLC16A10 or SLC36A1 or SLC7A1 or SLC43A1 or SLC7A7 or SLC7A3 or SLC43A2 or ENSG00000278550 | -
HMR_5773 | Na+ [extracellular] + phenylalanine [cytosol] + valine [extracellular] -> Na+ [cytosol] + phenylalanine [extracellular] + valine [cytosol] | several | - | SLC7A6 | -
HMR_5502_REV: (reversible) | phenylalanine [extracellular] + serine [cytosol] -> phenylalanine [cytosol] + serine [extracellular] | several | - | SLC7A5 | -
HMR_5788 | Na+ [extracellular] + phenylalanine [cytosol] + threonine [extracellular] -> Na+ [cytosol] + phenylalanine [extracellular] + threonine [cytosol] | several | - | SLC7A6 | -
HMR_5523_REV: (reversible) | phenylalanine [extracellular] + tryptophan [cytosol] -> phenylalanine [cytosol] + tryptophan [extracellular] | several | - | SLC7A5 | -
HMR_5665 | Na+ [extracellular] + serine [cytosol] + tryptophan [extracellular] -> Na+ [cytosol] + serine [extracellular] + tryptophan [cytosol] | several | - | SLC7A6 or SLC7A5 | -
HMR_5636 | Na+ [extracellular] + serine [extracellular] + tryptophan [cytosol] -> Na+ [cytosol] + serine [cytosol] + tryptophan [extracellular] | several | - | SLC7A6 or SLC7A5 | -
HMR_5503 | serine [cytosol] + tyrosine [extracellular] -> serine [extracellular] + tyrosine [cytosol] | several | - | SLC7A5 | -
HMR_5638 | Na+ [extracellular] + serine [extracellular] + tyrosine [cytosol] -> Na+ [cytosol] + serine [cytosol] + tyrosine [extracellular] | several | - | SLC7A6 or SLC7A5 | -
HMR_5508 | serine [cytosol] + valine [extracellular] -> serine [extracellular] + valine [cytosol] | several | - | SLC7A5 | -
HMR_5641 | Na+ [extracellular] + proline [cytosol] + serine [extracellular] -> Na+ [cytosol] + proline [extracellular] + serine [cytosol] | several | - | SLC7A6 or SLC7A5 | -
HMR_5744 | Na+ [extracellular] + proline [extracellular] + tyrosine [cytosol] -> Na+ [cytosol] + proline [cytosol] + tyrosine [extracellular] | several | - | SLC7A6 | -
HMR_5564 | proline [cytosol] + valine [extracellular] -> proline [extracellular] + valine [cytosol] | several | - | SLC7A5 | -
HMR_5748 | Na+ [extracellular] + proline [extracellular] + valine [cytosol] -> Na+ [cytosol] + proline [cytosol] + valine [extracellular] | several | - | SLC7A6 | -
HMR_5671 | Na+ [extracellular] + proline [cytosol] + tryptophan [extracellular] -> Na+ [cytosol] + proline [extracellular] + tryptophan [cytosol] | several | - | SLC7A6 or SLC7A5 | -
HMR_5749 | Na+ [extracellular] + proline [extracellular] + threonine [cytosol] -> Na+ [cytosol] + proline [cytosol] + threonine [extracellular] | several | - | SLC7A6 | -
HMR_5701 | Na+ [extracellular] + proline [cytosol] + tyrosine [extracellular] -> Na+ [cytosol] + proline [extracellular] + tyrosine [cytosol] | several | - | SLC7A6 | -
HMR_6373 | H+ [extracellular] + proline [extracellular] -> H+ [cytosol] + proline [cytosol] | several | - | SLC36A1 or SLC36A4 or SLC36A3 or SLC36A2 | -
HMR_5777 | Na+ [extracellular] + proline [cytosol] + valine [extracellular] -> Na+ [cytosol] + proline [extracellular] + valine [cytosol] | several | - | SLC7A6 | -
PROIMINOtc: Transport of L-Proline by the Apical Imino Amino Acid Transporters | chloride [extracellular] + 2 Na+ [extracellular] + proline [extracellular] -> chloride [cytosol] + 2 Na+ [cytosol] + proline [cytosol] | several | - | CLTRN and SLC6A20 | -
HMR_5792 | Na+ [extracellular] + proline [cytosol] + threonine [extracellular] -> Na+ [cytosol] + proline [extracellular] + threonine [cytosol] | several | - | SLC7A6 | -
HMR_5506_REV: (reversible) | proline [extracellular] + serine [cytosol] -> proline [cytosol] + serine [extracellular] | several | - | SLC7A5 | -
ASPPROASCT1: Aspartate Intake by System Asct-1 Transporter | aspartate [extracellular] + Na+ [extracellular] + proline [cytosol] -> aspartate [cytosol] + Na+ [cytosol] + proline [extracellular] | several | - | SLC1A4 | -
HMR_3863_REV: (reversible) | 3-sulfinoalanine [mitochondria] + aspartate [cytosol] -> 3-sulfinoalanine [cytosol] + aspartate [mitochondria] | several | - | SLC25A13 or SLC25A12 | -
HMR_3863 | 3-sulfinoalanine [cytosol] + aspartate [mitochondria] -> 3-sulfinoalanine [mitochondria] + aspartate [cytosol] | several | - | SLC25A13 or SLC25A12 | -
HMR_3864: HMR 3864 | 3-sulfinoalanine [mitochondria] + glutamate [cytosol] + H+ [inner mitochondria] -> 3-sulfinoalanine [cytosol] + glutamate [mitochondria] + H+ [mitochondria] | several | - | SLC25A13 or SLC25A12 | -
HMR_3825 | aspartate [mitochondria] + glutamate [cytosol] + H+ [inner mitochondria] -> aspartate [cytosol] + glutamate [mitochondria] + H+ [mitochondria] | several | - | SLC25A13 or SLC25A12 | -
HMR_5527_REV: (reversible) | proline [extracellular] + tryptophan [cytosol] -> proline [cytosol] + tryptophan [extracellular] | several | - | SLC7A5 or ABCA1 | -
GLUPROASCT1: Glutamate Intake by System Asct-1 Transporter | glutamate [extracellular] + Na+ [extracellular] + proline [cytosol] -> glutamate [cytosol] + Na+ [cytosol] + proline [extracellular] | several | - | SLC1A4 | -
HMR_4931 | cystine [extracellular] + glutamate [cytosol] -> cystine [cytosol] + glutamate [extracellular] | several | - | SLC7A11 and SLC3A2 | -
HMR_4932 | glutamate [extracellular] + H+ [extracellular] + K+ [cytosol] + 3 Na+ [extracellular] -> glutamate [cytosol] + H+ [cytosol] + K+ [extracellular] + 3 Na+ [cytosol] | several | - | SLC1A3 or SLC1A6 or SLC1A1 or SLC1A2 or SLC1A7 | -
HMR_5122 | glutamate [cytosol] + H+ [cytosol] -> glutamate [mitochondria] + H+ [mitochondria] | several | - | SLC25A22 or SLC25A18 | -
OROTGLUt: Orotate-Glutamate Antiport | glutamate [cytosol] + orotate [extracellular] -> glutamate [extracellular] + orotate [cytosol] | several | 3.1.1.31 | SLC22A7 | -
HMR_5330 | glutamate [extracellular] + Na+ [extracellular] -> glutamate [cytosol] + Na+ [cytosol] | several | - | SLC1A3 or SLC1A6 or SLC1A1 or SLC1A2 or SLC1A7 or SLC6A19 or SLC25A20 | -
GLUB0AT3tc: Glutamate Transport by B0At3 | chloride [extracellular] + glutamate [extracellular] + Na+ [extracellular] -> chloride [cytosol] + glutamate [cytosol] + Na+ [cytosol] | several | - | CLTRN and SLC6A18 | -
OROTGLUt_REV: Orotate-Glutamate Antiport (reversible) | glutamate [extracellular] + orotate [cytosol] -> glutamate [cytosol] + orotate [extracellular] | several | 3.1.1.31 | SLC22A7 | -
HMR_5544_REV: (reversible) | proline [extracellular] + tyrosine [cytosol] -> proline [cytosol] + tyrosine [extracellular] | several | - | SLC7A5 | -
HMR_5467_REV: (reversible) | glycine [extracellular] + proline [cytosol] -> glycine [cytosol] + proline [extracellular] | several | - | SLC7A5 | -
HMR_5564_REV: (reversible) | proline [extracellular] + valine [cytosol] -> proline [cytosol] + valine [extracellular] | several | - | SLC7A5 | -
HMR_5481_REV: (reversible) | alanine [extracellular] + proline [cytosol] -> alanine [cytosol] + proline [extracellular] | several | - | SLC7A5 | -
HMR_5565_REV: (reversible) | proline [extracellular] + threonine [cytosol] -> proline [cytosol] + threonine [extracellular] | several | - | SLC7A5 | -
HMR_5494_REV: (reversible) | glutamine [extracellular] + proline [cytosol] -> glutamine [cytosol] + proline [extracellular] | several | - | SLC7A5 | -
HMR_5517_REV: (reversible) | methionine [extracellular] + proline [cytosol] -> methionine [cytosol] + proline [extracellular] | several | - | SLC7A5 | -